CoA synthesis in Escherichia coli 174900
Subsystem of AGORA2 Escherichia coli 174900, a genome-scale metabolic model of Escherichia coli 174900, version 2.01. It holds 13 reactions and 11 genes.

1. ATP:Pantothenate 4-Phosphotransferase (r0578), EC 2.7.1.33
   ATP + pantetheine <=> ADP + proton + Pantetheine 4-phosphate  (cytosol)
   Genes: 1116003.3.3720_7.peg
   MetaNetX MNXR5843

2. Phosphopantetheine Adenylyltransferase (Ec 2.7.7.3) (PTPAT)
   ATP + proton + Pantetheine 4-phosphate => Dephospho-CoA + Diphosphate  (cytosol)
   Genes: 1116003.3.4080_15.peg
   MetaNetX MNXR4514

3. Dephospho Coenzyme A Kinase (DPCOAK), EC 2.7.1.24
   ATP + Dephospho-CoA => ADP + Coenzyme A + proton  (cytosol)
   Genes: 1116003.3.355_12.peg
   Rhea 18248; KEGG R00130; MetaNetX MNXR97762

4. 2 dehydropantoate formaldehyde lyase 3 methyl 2 oxobutanoate forming (2DHPL)
   2-Dehydropantoate <=> 3-methyl-2-oxobutanoate + formaldehyde  (cytosol)
   Genes: EC174900_RS22995
   MetaNetX MNXR7147

5. 3-methyl-2-oxobutanoate hydroxymethyltransferase (MOHMT), EC 2.1.2.11
   3-methyl-2-oxobutanoate + Water + 5,10-Methylenetetrahydrofolate => 2-Dehydropantoate + 5,6,7,8-Tetrahydrofolate  (cytosol)
   Genes: 1116003.3.386.peg
   MetaNetX MNXR3626

6. 2-dehydropantoate 2-reductase (DPR), EC 1.1.1.169
   2-Dehydropantoate + proton + Nicotinamide adenine dinucleotide phosphate - reduced => Nicotinamide adenine dinucleotide phosphate + (R)-Pantoate  (cytosol)
   Genes: 1116003.3.706.peg

7. pantothenate synthase (PANTS), EC 6.3.2.1
   beta-alanine + ATP + (R)-Pantoate => AMP + proton + (R)-Pantothenate + Diphosphate  (cytosol)
   Genes: 1116003.3.385.peg
   MetaNetX MNXR4088

8. Pantothenate Kinase (PNTK), EC 2.7.1.33
   ATP + (R)-Pantothenate => D-4-Phosphopantothenate + ADP + proton  (cytosol)
   Genes: 1116003.3.3720_7.peg
   Rhea 16376; KEGG R03018; MetaNetX MNXR103050

9. Phosphopantothenate-Cysteine Ligase (PPNCL3), EC 6.3.2.-, 6.3.2.5
   D-4-Phosphopantothenate + ATP + L-cysteine => N-((R)-4-Phosphopantothenoyl)-L-cysteine + AMP + proton + Diphosphate  (cytosol)
   Genes: EC174900_RS20945
   Rhea 25159; KEGG R04230; MetaNetX MNXR103120

10. Phosphopantothenoylcysteine Decarboxylase (PPCDC), EC 4.1.1.36
   N-((R)-4-Phosphopantothenoyl)-L-cysteine + proton => Carbon dioxide + Pantetheine 4-phosphate  (cytosol)
   Genes: 1116003.3.4085.peg
   Rhea 16796; KEGG R03269; MetaNetX MNXR103098

11. (R)-4-Phosphopantothenate:L-Cysteine Ligase Ec:6.3.2.5 (r0671)
   D-4-Phosphopantothenate + CTP + L-cysteine => N-((R)-4-Phosphopantothenoyl)-L-cysteine + CMP + proton + Diphosphate  (cytosol)
   Genes: 1116003.3.4085.peg
   MetaNetX MNXR4400

12. acyl-carrier protein synthase (ACPS1), EC 2.7.8.7
   apoprotein + Coenzyme A => acyl carrier protein + proton + adenosine 3,5-bismonophosphate(4-)  (cytosol)
   Genes: EC174900_RS15320
   MetaNetX MNXR81542

13. [acyl-carrier-protein] phosphodiesterase (ACPpds), EC 3.1.4.14
   acyl carrier protein + Water => apoprotein + proton + Pantetheine 4-phosphate  (cytosol)
   Genes: EC174900_RS03490
   MetaNetX MNXR81549